A KEGG organism pathway
Organism: Methylophaga nitratireducenticrescens (Prokaryotes > Bacteria > other Gammaproteobacteria > Methylophaga) (part 1 of 2)
Genes are placed on KEGG's reference pathway by orthology. The organism may not use every step.

Reaction sequence 1 (genes listed for only part of it):
1. CO2 + D-Ribulose 1,5-bisphosphate <=> 3-Phospho-D-glycerate. D-Ribulose 1,5-bisphosphate + CO2 + H2O <=> 2 3-Phospho-D-glycerate (R00024, EC 4.1.1.39). Catalysed by ribulose-bisphosphate carboxylase large chain: rbcL (Q7A_522); ribulose-bisphosphate carboxylase small chain: Q7A_523.
2. 3-Phospho-D-glycerate <=> 3-Phospho-D-glyceroyl phosphate. ATP + 3-Phospho-D-glycerate <=> ADP + 3-Phospho-D-glyceroyl phosphate (R01512, EC 2.7.2.3). Catalysed by phosphoglycerate kinase: pgk (Q7A_564).
3. 3-Phospho-D-glyceroyl phosphate <=> D-Glyceraldehyde 3-phosphate. D-Glyceraldehyde 3-phosphate + Orthophosphate + NAD+ <=> 3-Phospho-D-glyceroyl phosphate + NADH + H+ (R01061, EC 1.2.1.12). Catalysed by glyceraldehyde 3-phosphate dehydrogenase (phosphorylating): gap (Q7A_563).
4. D-Glyceraldehyde 3-phosphate <=> Glycerone phosphate (R01015, EC 5.3.1.1). Catalysed by triosephosphate isomerase (TIM): Q7A_2894, Q7A_366.
5. D-Glyceraldehyde 3-phosphate + Glycerone phosphate <=> D-Fructose 1,6-bisphosphate. D-Fructose 1,6-bisphosphate <=> Glycerone phosphate + D-Glyceraldehyde 3-phosphate (R01068, EC 4.1.2.13). Catalysed by fructose-bisphosphate aldolase, class II: Q7A_368, Q7A_566.
6. D-Fructose 1,6-bisphosphate <=> D-Fructose 6-phosphate. D-Fructose 1,6-bisphosphate + H2O <=> D-Fructose 6-phosphate + Orthophosphate (R00762, EC 3.1.3.11). Catalysed by fructose-1,6-bisphosphatase I: Q7A_283, Q7A_367.
7. D-Fructose 6-phosphate + D-Glyceraldehyde 3-phosphate <=> D-Erythrose 4-phosphate + D-Xylulose 5-phosphate (R01067, EC 2.2.1.1). Catalysed by transketolase: tkt (Q7A_562).
8. D-Erythrose 4-phosphate + Glycerone phosphate <=> Sedoheptulose 1,7-bisphosphate. Sedoheptulose 1,7-bisphosphate <=> Glycerone phosphate + D-Erythrose 4-phosphate (R01829, EC 4.1.2.13). Catalysed by fructose-bisphosphate aldolase, class II: Q7A_368, Q7A_566.
9. From the product of step 7: D-Erythrose 4-phosphate + D-Fructose 6-phosphate <=> Sedoheptulose 7-phosphate + D-Glyceraldehyde 3-phosphate. Sedoheptulose 7-phosphate + D-Glyceraldehyde 3-phosphate <=> D-Erythrose 4-phosphate + D-Fructose 6-phosphate (R08575, EC 2.2.1.2). Catalysed by transaldolase: tal (Q7A_2500).
10. From the product of step 8: Sedoheptulose 1,7-bisphosphate <=> Sedoheptulose 7-phosphate. Reaction R01845. No gene is listed for this step.
11. Sedoheptulose 7-phosphate + D-Glyceraldehyde 3-phosphate <=> D-Ribose 5-phosphate + D-Xylulose 5-phosphate (R01641, EC 2.2.1.1). Catalysed by transketolase: tkt.
12. D-Ribose 5-phosphate <=> D-Ribulose 5-phosphate (R01056, EC 5.3.1.6). Catalysed by ribose 5-phosphate isomerase A: Q7A_2652, Q7A_2967.
13. From the product of step 11: D-Xylulose 5-phosphate <=> D-Ribulose 5-phosphate. D-Ribulose 5-phosphate <=> D-Xylulose 5-phosphate (R01529, EC 5.1.3.1). Catalysed by ribulose-phosphate 3-epimerase: Q7A_1677.
14. D-Ribulose 5-phosphate <=> D-Ribulose 1,5-bisphosphate. ATP + D-Ribulose 5-phosphate <=> ADP + D-Ribulose 1,5-bisphosphate (R01523, EC 2.7.1.19). Catalysed by phosphoribulokinase: Q7A_2740, Q7A_496.

Reaction sequence 2:
1. beta-D-Glucose 6-phosphate <=> D-Glucono-1,5-lactone 6-phosphate. beta-D-Glucose 6-phosphate + NADP+ <=> D-Glucono-1,5-lactone 6-phosphate + NADPH + H+ (R02736, EC 1.1.1.363, 1.1.1.49). Catalysed by glucose-6-phosphate 1-dehydrogenase: Q7A_2931. Alternatively: beta-D-Glucose 6-phosphate + NAD+ <=> D-Glucono-1,5-lactone 6-phosphate + NADH + H+ (R10907, EC 1.1.1.363). Catalysed by glucose-6-phosphate 1-dehydrogenase: Q7A_2931.
2. D-Glucono-1,5-lactone 6-phosphate <=> 6-Phospho-D-gluconate. D-Glucono-1,5-lactone 6-phosphate + H2O <=> 6-Phospho-D-gluconate (R02035, EC 3.1.1.31). Catalysed by 6-phosphogluconolactonase: pgl (Q7A_2964).
3. 6-Phospho-D-gluconate <=> D-Ribulose 5-phosphate. 6-Phospho-D-gluconate + NADP+ <=> D-Ribulose 5-phosphate + CO2 + NADPH + H+ (R01528, EC 1.1.1.44). Catalysed by 6-phosphogluconate dehydrogenase: Q7A_767. Alternatively: 6-Phospho-D-gluconate + NAD+ <=> D-Ribulose 5-phosphate + CO2 + NADH + H+ (R10221, EC 1.1.1.343). Catalysed by 6-phosphogluconate dehydrogenase: Q7A_767.
4. D-Ribulose 5-phosphate <=> D-Xylulose 5-phosphate. Reaction R01529 (Q7A_1677), as in step 13 of reaction sequence 1.
5. From the product of step 3: D-Ribulose 5-phosphate <=> D-Ribose 5-phosphate. Reaction R01056 (Q7A_2652, Q7A_2967), as in step 12 of reaction sequence 1.
6. D-Ribose 5-phosphate + D-Xylulose 5-phosphate <=> Sedoheptulose 7-phosphate + D-Glyceraldehyde 3-phosphate. Reaction R01641 (tkt), as in step 11 of reaction sequence 1.
7. Sedoheptulose 7-phosphate + D-Glyceraldehyde 3-phosphate <=> D-Erythrose 4-phosphate + D-Fructose 6-phosphate. Reaction R08575 (tal), as in step 9 of reaction sequence 1.
8. D-Erythrose 4-phosphate + D-Xylulose 5-phosphate <=> D-Fructose 6-phosphate + D-Glyceraldehyde 3-phosphate. Reaction R01067 (tkt), as in step 7 of reaction sequence 1.
9. D-Fructose 6-phosphate <=> alpha-D-Glucose 6-phosphate. alpha-D-Glucose 6-phosphate <=> D-Fructose 6-phosphate (R13199, EC 5.3.1.9). Catalysed by glucose-6-phosphate isomerase: Q7A_2556.
10. alpha-D-Glucose 6-phosphate <=> beta-D-Glucose 6-phosphate (R02739, EC 5.1.3.15, 5.3.1.9). Catalysed by glucose-6-phosphate 1-epimerase: Q7A_2067; glucose-6-phosphate isomerase: Q7A_2556.

Reaction sequence 3:
1. L-Aspartate <=> 4-Phospho-L-aspartate. ATP + L-Aspartate <=> ADP + 4-Phospho-L-aspartate (R00480, EC 2.7.2.4). Catalysed by aspartate kinase: Q7A_1478, Q7A_1662.
2. 4-Phospho-L-aspartate <=> L-Aspartate 4-semialdehyde. L-Aspartate 4-semialdehyde + Orthophosphate + NADP+ <=> 4-Phospho-L-aspartate + NADPH + H+ (R02291, EC 1.2.1.11). Catalysed by aspartate-semialdehyde dehydrogenase: Q7A_2199.
3. L-Aspartate 4-semialdehyde <=> L-2,4-Diaminobutanoate. L-Glutamate + L-Aspartate 4-semialdehyde <=> 2-Oxoglutarate + L-2,4-Diaminobutanoate (R06977, EC 2.6.1.76). Catalysed by diaminobutyrate-2-oxoglutarate transaminase: Q7A_1187, ectB (Q7A_1476).
4. L-2,4-Diaminobutanoate <=> N(gamma)-Acetyldiaminobutyrate. L-2,4-Diaminobutanoate + Acetyl-CoA <=> N(gamma)-Acetyldiaminobutyrate + CoA (R06978, EC 2.3.1.178). Catalysed by L-2,4-diaminobutyric acid acetyltransferase: ectA (Q7A_1475).
5. N(gamma)-Acetyldiaminobutyrate <=> Ectoine. N(gamma)-Acetyldiaminobutyrate <=> H2O + Ectoine (R06979, EC 4.2.1.108). Catalysed by L-ectoine synthase: Q7A_1477.

Reaction sequence 4:
1. D-Ribulose 5-phosphate + Formaldehyde <=> D-arabino-Hex-3-ulose 6-phosphate (R05338, EC 4.1.2.43). Catalysed by 3-hexulose-6-phosphate synthase: hxlA (Q7A_2498), hxlA (Q7A_2501).
2. D-arabino-Hex-3-ulose 6-phosphate <=> D-Fructose 6-phosphate (R05339, EC 5.3.1.27). Catalysed by 6-phospho-3-hexuloisomerase: hxlB (Q7A_2502).
3. D-Fructose 6-phosphate <=> D-Fructose 1,6-bisphosphate. ATP + D-Fructose 6-phosphate <=> ADP + D-Fructose 1,6-bisphosphate (R00756, EC 2.7.1.11). Catalysed by 6-phosphofructokinase 2: Q7A_2056.
4. D-Fructose 1,6-bisphosphate <=> D-Glyceraldehyde 3-phosphate. Reaction R01068 (Q7A_368, Q7A_566), as in step 5 of reaction sequence 1.

Reaction sequence 5:
1. beta-D-Glucose 6-phosphate <=> D-Glucono-1,5-lactone 6-phosphate. Reaction R02736 (Q7A_2931), as in step 1 of reaction sequence 2.
2. D-Glucono-1,5-lactone 6-phosphate <=> 6-Phospho-D-gluconate. Reaction R02035 (pgl), as in step 2 of reaction sequence 2.
3. 6-Phospho-D-gluconate <=> 2-Dehydro-3-deoxy-6-phospho-D-gluconate. 6-Phospho-D-gluconate <=> 2-Dehydro-3-deoxy-6-phospho-D-gluconate + H2O (R02036, EC 4.2.1.12). Catalysed by phosphogluconate dehydratase: Q7A_2187.
4. 2-Dehydro-3-deoxy-6-phospho-D-gluconate <=> D-Glyceraldehyde 3-phosphate + Pyruvate (R05605, EC 4.1.2.14). Catalysed by 2-dehydro-3-deoxyphosphogluconate aldolase / (4S)-4-hydroxy-2-oxoglutarate aldolase: Q7A_2186.

Reaction sequence 6:
1. Sulfate <=> Adenylyl sulfate. ATP + Sulfate <=> Diphosphate + Adenylyl sulfate (R00529, EC 2.7.7.4). Catalysed by sulfate adenylyltransferase subunit 1: Q7A_968; sulfate adenylyltransferase subunit 2: Q7A_967.
2. Adenylyl sulfate <=> 3'-Phosphoadenylyl sulfate. ATP + Adenylyl sulfate <=> ADP + 3'-Phosphoadenylyl sulfate (R00509, EC 2.7.1.25). Catalysed by adenylylsulfate kinase: cysC (Q7A_1113).
3. 3'-Phosphoadenylyl sulfate <=> Sulfite. Thioredoxin + 3'-Phosphoadenylyl sulfate <=> Thioredoxin disulfide + Sulfite + Adenosine 3',5'-bisphosphate (R02021, EC 1.8.4.8). Catalysed by phosphoadenosine phosphosulfate reductase: Q7A_966.
4. Sulfite <=> Hydrogen sulfide. Hydrogen sulfide + 3 NADP+ + 3 H2O <=> Sulfite + 3 NADPH + 3 H+ (R00858, EC 1.8.1.2). Catalysed by sulfite reductase (NADPH) flavoprotein alpha-component: Q7A_2000; sulfite reductase (NADPH) hemoprotein beta-component: Q7A_1999, Q7A_974.

Reaction sequence 7:
1. Nitrate <=> Nitrite. Nitrite + Acceptor + H2O <=> Nitrate + Reduced acceptor (R00798, EC 1.7.99.-). Catalysed by nitrate reductase / nitrite oxidoreductase, alpha subunit: Q7A_446, Q7A_484; nitrate reductase / nitrite oxidoreductase, beta subunit: narH (Q7A_447), narH (Q7A_483); assimilatory nitrate reductase catalytic subunit: Q7A_2619; nitrate reductase gamma subunit: narI (Q7A_449), narI (Q7A_481).
2. Nitrite <=> Ammonia. Ammonia + 3 NAD+ + 2 H2O <=> Nitrite + 3 NADH + 3 H+ (R00787, EC 1.7.1.4). Catalysed by nitrite reductase [NAD(P)H] small subunit: nirD (Q7A_2620); nitrite reductase [NAD(P)H] large subunit: Q7A_2621. Alternatively: Ammonia + 3 NADP+ + 2 H2O <=> Nitrite + 3 NADPH + 3 H+ (R00789, EC 1.7.1.4). Catalysed by nitrite reductase [NAD(P)H] small subunit: nirD; nitrite reductase [NAD(P)H] large subunit: Q7A_2621.

Reaction sequence 8:
1. Phosphoenolpyruvate + CO2 <=> Oxaloacetate. Orthophosphate + Oxaloacetate <=> H2O + Phosphoenolpyruvate + CO2 (R00345, EC 4.1.1.31). Catalysed by phosphoenolpyruvate carboxylase: Q7A_2929.
2. Oxaloacetate <=> (S)-Malate. (S)-Malate + NAD+ <=> Oxaloacetate + NADH + H+ (R00342, EC 1.1.1.37). Catalysed by malate dehydrogenase: mdh (Q7A_97).

Reaction sequence 9 (genes listed for only part of it):
1. Acetyl-CoA <=> Pyruvate. Reaction R01196 or R10866. No gene is listed for this step.
2. Pyruvate <=> Phosphoenolpyruvate. ATP + Pyruvate + H2O <=> AMP + Phosphoenolpyruvate + Orthophosphate (R00199, EC 2.7.9.2). Catalysed by pyruvate, water dikinase: Q7A_1390.
3. Phosphoenolpyruvate <=> Oxaloacetate. Reaction R00345 (Q7A_2929), as in step 1 of reaction sequence 8.
- Alternative to steps 2-3: Pyruvate <=> Oxaloacetate. ATP + Pyruvate + HCO3- <=> ADP + Orthophosphate + Oxaloacetate (R00344, EC 6.4.1.1). Catalysed by pyruvate carboxylase subunit A: accC (Q7A_1446); pyruvate carboxylase subunit B: oadA (Q7A_1447).
4. Oxaloacetate <=> (S)-Malate. Reaction R00342 (mdh), as in step 2 of reaction sequence 8.
5. (S)-Malate <=> Fumarate. (S)-Malate <=> Fumarate + H2O (R01082, EC 4.2.1.2). Catalysed by fumarate hydratase, class I: Q7A_2255; fumarate hydratase, class II: Q7A_1755.
6. Fumarate <=> Succinate. Quinone + Succinate <=> Hydroquinone + Fumarate (R02164, EC 1.3.5.1). Catalysed by succinate dehydrogenase flavoprotein subunit: sdhA (Q7A_1560); succinate dehydrogenase iron-sulfur subunit: Q7A_1561; succinate dehydrogenase cytochrome b subunit: Q7A_1559.
7. Succinate <=> Succinyl-CoA. ATP + Succinate + CoA <=> ADP + Orthophosphate + Succinyl-CoA (R00405, EC 6.2.1.5). Catalysed by succinyl-CoA synthetase alpha subunit: Q7A_1352; succinyl-CoA synthetase beta subunit: Q7A_1351.
8. Succinyl-CoA <=> 2-Oxoglutarate. Reaction R01197. No gene is listed for this step.
9. 2-Oxoglutarate <=> Isocitrate. Isocitrate + NADP+ <=> 2-Oxoglutarate + CO2 + NADPH + H+ (R00267, EC 1.1.1.42). Catalysed by isocitrate dehydrogenase: Q7A_266.
10. Isocitrate <=> cis-Aconitate. Isocitrate <=> cis-Aconitate + H2O (R01900, EC 4.2.1.3). Catalysed by aconitate hydratase 2 / 2-methylisocitrate dehydratase: acnB (Q7A_2075).
11. cis-Aconitate <=> Citrate. Citrate <=> cis-Aconitate + H2O (R01325, EC 4.2.1.3). Catalysed by aconitate hydratase 2 / 2-methylisocitrate dehydratase: acnB.
12. Citrate <=> (3S)-Citryl-CoA. Reaction R01322. No gene is listed for this step.
13. (3S)-Citryl-CoA <=> Oxaloacetate + Acetyl-CoA. Reaction R00354. No gene is listed for this step.

Reaction sequence 10 (genes listed for only part of it):
1. Oxaloacetate + Propanoyl-CoA <=> 2-Methylcitrate. 2-Methylcitrate + CoA <=> Propanoyl-CoA + Oxaloacetate + H2O (R00931, EC 2.3.3.5). Catalysed by 2-methylcitrate synthase: Q7A_2823.
2. 2-Methylcitrate <=> 2-Methyl-trans-aconitate. Reaction R11263. No gene is listed for this step.
3. 2-Methyl-trans-aconitate <=> (Z)-But-2-ene-1,2,3-tricarboxylate. Reaction R11264. No gene is listed for this step.
4. (Z)-But-2-ene-1,2,3-tricarboxylate <=> (2S,3R)-3-Hydroxybutane-1,2,3-tricarboxylate. (2S,3R)-3-Hydroxybutane-1,2,3-tricarboxylate <=> (Z)-But-2-ene-1,2,3-tricarboxylate + H2O (R04425, EC 4.2.1.99). Catalysed by aconitate hydratase 2 / 2-methylisocitrate dehydratase: acnB.
5. (2S,3R)-3-Hydroxybutane-1,2,3-tricarboxylate <=> Succinate. Reaction R00409. No gene is listed for this step.
6. Succinate <=> Fumarate. Reaction R02164 (sdhA, Q7A_1561, Q7A_1559), as in step 6 of reaction sequence 9.
7. Fumarate <=> (S)-Malate. Reaction R01082 (Q7A_2255, Q7A_1755), as in step 5 of reaction sequence 9.
8. (S)-Malate <=> Oxaloacetate. Reaction R00342 (mdh), as in step 2 of reaction sequence 8. Alternatively: (S)-Malate + Quinone <=> Oxaloacetate + Hydroquinone (R00361, EC 1.1.5.4). Catalysed by malate dehydrogenase (quinone): Q7A_2228.

Reaction sequence 11 (genes listed for only part of it):
1. Nitrate <=> Nitrite. Reaction R00798 (Q7A_446, Q7A_484, narH, Q7A_2619, narI), as in step 1 of reaction sequence 7.
2. Nitrite <=> Nitric oxide. Reaction R00783 or R00785. No gene is listed for this step.
3. Nitric oxide <=> Nitrous oxide. 2 Nitric oxide + 2 Ferrocytochrome c + 2 H+ <=> Nitrous oxide + 2 Ferricytochrome c + H2O (R00294, EC 1.7.2.5). Catalysed by nitric oxide reductase subunit C: Q7A_434, Q7A_488; nitric oxide reductase subunit B: Q7A_433, Q7A_487.
4. Nitrous oxide <=> Nitrogen. Nitrogen + 2 Ferricytochrome c + H2O <=> Nitrous oxide + 2 Ferrocytochrome c + 2 H+ (R02804, EC 1.7.2.4). Catalysed by nitrous-oxide reductase: Q7A_459.

Further reactions:
- Acetyl-CoA <=> Malonyl-CoA. ATP + Acetyl-CoA + HCO3- <=> ADP + Orthophosphate + Malonyl-CoA (R00742, EC 6.4.1.2). Catalysed by acetyl-CoA carboxylase, biotin carboxylase subunit: accC (Q7A_128); acetyl-CoA carboxylase carboxyl transferase subunit alpha: Q7A_1518; acetyl-CoA carboxylase carboxyl transferase subunit beta: Q7A_2192; acetyl-CoA carboxylase biotin carboxyl carrier protein: accB (Q7A_127).
- 4-Hydroxy-2-oxopentanoate <=> Pyruvate + Acetaldehyde. Acetaldehyde + Pyruvate <=> 4-Hydroxy-2-oxopentanoate (R00750, EC 4.1.3.39). Catalysed by 4-hydroxy 2-oxovalerate aldolase: Q7A_1101.
- Oxaloacetate + Acetyl-CoA <=> Citrate. Citrate + CoA <=> Acetyl-CoA + H2O + Oxaloacetate (R00351, EC 2.3.3.1, 2.3.3.5). Catalysed by citrate synthase: Q7A_2823.
- Isocitrate <=> Oxalosuccinate. Isocitrate + NADP+ <=> Oxalosuccinate + NADPH + H+ (R01899, EC 1.1.1.42). Catalysed by isocitrate dehydrogenase: Q7A_266.
- Oxalosuccinate <=> 2-Oxoglutarate. Oxalosuccinate <=> 2-Oxoglutarate + CO2 (R00268, EC 1.1.1.42). Catalysed by isocitrate dehydrogenase: Q7A_266.
- 2-Oxoglutarate <=> L-Glutamate. L-Glutamate + NADP+ + H2O <=> 2-Oxoglutarate + Ammonia + NADPH + H+ (R00248, EC 1.4.1.13, 1.4.1.4). Catalysed by glutamate dehydrogenase (NADP+): Q7A_2584; glutamate synthase (NADPH) large chain: Q7A_240; glutamate synthase (NADPH) small chain: Q7A_239.
- 5-Oxopentanoate <=> Glutarate. 5-Oxopentanoate + NAD+ + H2O <=> Glutarate + NADH + H+ (R02401, EC 1.2.1.20). Catalysed by succinate-semialdehyde dehydrogenase / glutarate-semialdehyde dehydrogenase: Q7A_1189.
- Glycine <=> L-Serine. 5,10-Methylenetetrahydrofolate + Glycine + H2O <=> Tetrahydrofolate + L-Serine (R00945, EC 2.1.2.1). Catalysed by glycine hydroxymethyltransferase: glyA (Q7A_2278).
- 2-Phospho-D-glycerate <=> Phosphoenolpyruvate. 2-Phospho-D-glycerate <=> Phosphoenolpyruvate + H2O (R00658, EC 4.2.1.11). Catalysed by enolase 1/2/3: Q7A_1522.
- CO2 <=> Formylmethanofuran. Formylmethanofuran + 2 Oxidized ferredoxin + H2O <=> Methanofuran + 2 Reduced ferredoxin + CO2 + 2 H+ (R03015, EC 1.2.7.12). Catalysed by formylmethanofuran dehydrogenase subunit A: Q7A_1714, Q7A_286; formylmethanofuran dehydrogenase subunit B: Q7A_287; formylmethanofuran dehydrogenase subunit C: Q7A_284.
- Formylmethanofuran <=> 5-Formyl-5,6,7,8-tetrahydromethanopterin. Formylmethanofuran + 5,6,7,8-Tetrahydromethanopterin <=> Methanofuran + 5-Formyl-5,6,7,8-tetrahydromethanopterin (R03390, EC 2.3.1.101). Catalysed by formylmethanofuran--tetrahydromethanopterin N-formyltransferase: fhcD (Q7A_285).
- 5-Formyl-5,6,7,8-tetrahydromethanopterin <=> 5,10-Methenyltetrahydromethanopterin. 5,10-Methenyltetrahydromethanopterin + H2O <=> 5-Formyl-5,6,7,8-tetrahydromethanopterin + H+ (R03464, EC 3.5.4.27). Catalysed by methenyltetrahydromethanopterin cyclohydrolase: Q7A_44.
- Acetate <=> Acetyl phosphate. ATP + Acetate <=> ADP + Acetyl phosphate (R00315, EC 2.7.2.1). Catalysed by acetate kinase: Q7A_1066.
- Acetate <=> Acetyl-CoA. ATP + Acetate + CoA <=> AMP + Diphosphate + Acetyl-CoA (R00235, EC 6.2.1.1). Catalysed by acetyl-CoA synthetase: acs (Q7A_1891).
- Formate + Tetrahydrofolate <=> 10-Formyltetrahydrofolate. Tetrahydrofolate + Formate + ATP <=> ADP + Orthophosphate + 10-Formyltetrahydrofolate (R00943, EC 6.3.4.3). Catalysed by formate--tetrahydrofolate ligase: Q7A_2347.
- 10-Formyltetrahydrofolate <=> 5,10-Methenyltetrahydrofolate. 5,10-Methenyltetrahydrofolate + H2O <=> 10-Formyltetrahydrofolate + H+ (R01655, EC 3.5.4.9). Catalysed by methylenetetrahydrofolate dehydrogenase (NADP+) / methenyltetrahydrofolate cyclohydrolase: Q7A_1068.
- 5,10-Methenyltetrahydrofolate <=> 5,10-Methylenetetrahydrofolate. 5,10-Methylenetetrahydrofolate + NADP+ <=> 5,10-Methenyltetrahydrofolate + NADPH (R01220, EC 1.5.1.5). Catalysed by methylenetetrahydrofolate/methylenetetrahydromethanopterin dehydrogenase (NADP+): Q7A_616; methylenetetrahydrofolate dehydrogenase (NADP+) / methenyltetrahydrofolate cyclohydrolase: Q7A_1068.
- 5,10-Methylenetetrahydrofolate <=> 5-Methyltetrahydrofolate. 5-Methyltetrahydrofolate + NAD+ <=> 5,10-Methylenetetrahydrofolate + NADH + H+ (R07168, EC 1.5.1.54). Catalysed by methylenetetrahydrofolate reductase (NADH): metF (Q7A_2513).

The pathway described above: Microbial metabolism in diverse environments - Methylophaga nitratireducenticrescens
KEGG pathway mej01120
Class: Pathway map
